Fructose and mannose metabolism in Mycobacterium paraintracellulare
Subsystem of 1138383.25 (emmamglass/ProbioticsAndWomensHealth), a genome-scale metabolic model of Mycobacterium paraintracellulare. It holds 15 reactions and 27 genes.
The model file names no subsystems; reactions are grouped by the subsystem or pathway that their identifiers have in BiGG, VMH, KEGG or MetaCyc, so a group may be only a fragment of its pathway.
The model names genes by KEGG entries, such as mmm:W7S_21630. These are probably homologs, not this organism's own genes.

1. L-Fuculose-1-Phosphate Lactaldehyde-Lyase, EC 4.1.2.17
   L-Fuculose1-phosphate <-> Glycerone-phosphate + L-Lactaldehyde  (cytosol)
   Genes: mmm:W7S_21630 or halc:EY643_13550 or mit:OCO_32870

2. D-Fructose 1-phosphate D-glyceraldehyde-3-phosphate-lyase, EC 4.1.2.13
   D-fructose-1-phosphate <-> Glycerone-phosphate + D-Glyceraldehyde  (cytosol)
   Genes: mit:OCO_51100 or mid:MIP_07103

3. D-Mannitol:NAD+ 2-oxidoreductase, EC 1.1.1.11, 1.1.1.124, 1.1.1.138
   D-Mannitol + NAD <-> NADH + H+ + D-Fructose  (cytosol)
   Genes: mid:MIP_07177

4. ATP:D-fructose 6-phosphotransferase, EC 2.7.1.1, 2.7.1.4
   D-Fructose + ATP <-> 6-O-phosphonato-beta-D-fructofuranose + ADP + H+  (cytosol)
   Genes: micg:GJV80_01630 or mid:MIP_01542

5. D-mannose-6-phosphate aldose-ketose-isomerase, EC 5.3.1.8
   D-mannose-6-phosphate <-> 6-O-phosphonato-beta-D-fructofuranose  (cytosol)
   Genes: mit:OCO_40770 or ars:ADJ73_09055 or pdq:CL55_00003090

6. Diphosphate:Beta-D-Fructose-6-Phosphate 1-Phosphotransferase, EC 2.7.1.90
   PPi + 6-O-phosphonato-beta-D-fructofuranose <-> Phosphate + H+ + 1,6-di-O-phosphonato-beta-D-fructofuranose  (cytosol)
   Genes: mit:OCO_36770

7. D-Glucitol:NAD+ 2-oxidoreductase, EC 1.1.1.124, 1.1.1.138, 1.1.1.14
   Sorbitol + NAD <-> NADH + H+ + D-Fructose  (cytosol)
   Genes: mchi:AN480_09710 or mia:OCU_49400 or mavi:RC58_02205 or bcoh:BC6307_19015

8. beta-D-Fructan fructohydrolase, EC 3.2.1.80
   Levan + H2O <-> D-Fructose  (cytosol)
   Genes: marf:CJ739_2575

9. L-Rhamnonate hydro-lyase, EC 4.2.1.90
   L-Rhamnonate -> 2-Dehydro-3-deoxy-L-rhamnonate + H2O  (cytosol)
   Genes: pao:Pat9b_0587 or bcew:DM40_5119

10. Mannose-1-Phosphate Guanylyltransferase, EC 2.7.7.13
   D-Mannose1-phosphate + GTP -> PPi + GDP-mannose  (cytosol)
   Genes: pdq:CL55_00003090 or mit:OCO_40870

11. GDP-D-mannose 4,6-dehydratase, EC 4.2.1.47
   GDP-mannose -> GDP-4-dehydro-D-rhamnose + H2O  (cytosol)
   Genes: mit:OCO_31020 or hty:BN2458_PEG0800 or mit:OCO_31130

12. GDP-L-fucose synthase, EC 1.1.1.271
   NADPH + H+ + GDP-4-dehydro-D-rhamnose <-> GDP-L-fucose + NADP  (cytosol)
   Genes: mir:OCQ_31630

13. L-fucose:NAD+ 1-oxidoreductase, EC 1.1.1.122
   L-Fucose + NAD <-> L-Fucono-1,5-lactone + NADH + H+  (cytosol)
   Genes: mid:MIP_01662

14. D-Mannose 6-phosphate 1,6-phosphomutase, EC 5.4.2.8
   D-Mannose1-phosphate <-> D-mannose-6-phosphate  (cytosol)
   Genes: mmm:W7S_20365

15. D-Allose-6-Phosphate Aldose-Ketose-Isomerase, EC 5.3.1.-
   D-Allose 6-phosphate <-> Allulose 6-phosphate  (cytosol)
   Genes: mir:OCQ_15320